One subsystem of KBase model GCF_001190745.1, a genome-scale metabolic model of Campylobacter gracilis: 13 reactions and 16 genes.
The model file names no subsystems; reactions are grouped by the subsystem or pathway that their identifiers have in BiGG, VMH, KEGG or MetaCyc, so a group may be only a fragment of its pathway.

reaction | equation | compartment | EC | gene rule | PMID
ATP:L-aspartate 4-phosphotransferase | ATP + L-Aspartate <-> ADP + 4-Phospho-L-aspartate | cytosol | 2.7.2.4 | CGRAC_RS07495 | -
L-Aspartate-4-semialdehyde:NADP+ oxidoreductase (phosphorylating) | NADPH + H+ + 4-Phospho-L-aspartate -> NADP + Phosphate + L-Aspartate4-semialdehyde | cytosol | 1.2.1.11 | CGRAC_RS08545 | -
L-Homoserine:NAD+ oxidoreductase | NAD + L-Homoserine <-> NADH + H+ + L-Aspartate4-semialdehyde | cytosol | 1.1.1.3 | CGRAC_RS01705 | -
L-Homoserine:NADP+ oxidoreductase | NADP + L-Homoserine <-> NADPH + H+ + L-Aspartate4-semialdehyde | cytosol | 1.1.1.3 | CGRAC_RS01705 | -
ATP:(R)-glycerate 3-phosphotransferase | ATP + Glycerate <-> ADP + H+ + 3-Phosphoglycerate | cytosol | 2.7.1.31 | CGRAC_RS08690 | -
3-Phospho-D-glycerate:NAD+ 2-oxidoreductase | NAD + 3-Phosphoglycerate <-> NADH + H+ + 3-Phosphonooxypyruvate | cytosol | 1.1.1.95 | CGRAC_RS08760 | -
3-Phosphoserine:2-oxoglutarate aminotransferase | 2-Oxoglutarate + phosphoserine <-> L-Glutamate + 3-Phosphonooxypyruvate | cytosol | 2.6.1.52 | CGRAC_RS02215 | -
5,10-Methylenetetrahydrofolate:glycine hydroxymethyltransferase | H2O + Glycine + 5-10-Methylenetetrahydrofolate <-> L-Serine + Tetrahydrofolate | cytosol | 2.1.2.1 | CGRAC_RS09535 | -
L-serine hydro-lyase [adding 1-C-(indol-3-yl)glycerol 3-phosphate; L-tryptophan and glyceraldehyde-3-phosphate-forming] | L-Serine + Indoleglycerol phosphate -> H2O + L-Tryptophan + Glyceraldehyde3-phosphate | cytosol | 4.2.1.20 | CGRAC_RS02420 and CGRAC_RS02425 | -
ATP:L-homoserine O-phosphotransferase | ATP + L-Homoserine <-> ADP + H+ + O-Phospho-L-homoserine | cytosol | 2.7.1.39 | CGRAC_RS03265 | -
O-phospho-L-homoserine phosphate-lyase (adding water;L-threonine-forming) | H2O + O-Phospho-L-homoserine -> Phosphate + L-Threonine | cytosol | 4.2.3.1, 4.2.99.2 | CGRAC_RS04660 and CGRAC_RS00965 | -
L-threonine ammonia-lyase (2-oxobutanoate-forming) | L-Threonine -> NH3 + 2-Oxobutyrate | cytosol | 4.3.1.19 | CGRAC_RS04150 | -
O-phospho-L-serine phosphohydrolase | H2O + phosphoserine -> Phosphate + L-Serine | cytosol | 3.1.3.3 | CGRAC_RS00045 and CGRAC_RS03710 and CGRAC_RS02140 | -

Subsystem: Glycine, serine and threonine metabolism